1496.2542.PATRIC.KEGGprot.bhi (csbl/cdifficile_diet_interactions): fatty acid beta-oxidation II (peroxisome)
Organism: an organism or community that the file does not name
3 reactions and 6 genes.
The model file names no subsystems; reactions are grouped by the subsystem or pathway that their identifiers have in BiGG, VMH, KEGG or MetaCyc, so a group may be only a fragment of its pathway.
Identifiers like nth:Nther_1881 are KEGG genes, often of other species, which seem to stand in for this genome's matching genes.

1. Acyl-Coa Oxidase, EC 1.3.3.6
   Hexanoyl-CoA + O2 -> (2E)-Hexenoyl-CoA + H2O2  (cytosol)
   Genes: nth:Nther_1881 or psyt:DSAG12_01122 or ctc:CTC_01387 or cdc:CD196_0931 or acac:EYQ97_00785 or fnu:FN1424

2. Acyl-Coa Oxidase, EC 1.3.3.6
   Myristoyl-CoA + O2 -> (2E)-Tetradecenoyl-CoA + H2O2  (cytosol)
   Genes: psyt:DSAG12_01122

3. Acyl-Coa Oxidase, EC 1.3.3.6
   Palmitoyl-CoA + O2 -> (2E)-Hexadecenoyl-CoA + H2O2  (cytosol)
   Genes: psyt:DSAG12_01122